Cysteine and methionine metabolism in Clostridium sp. CAG:167
Subsystem of 1262777.0 (lanl/friendlyNets), a genome-scale metabolic model of Clostridium sp. CAG:167. It holds 14 reactions and 13 genes.
The model file names no subsystems; reactions are grouped by the subsystem or pathway that their identifiers have in BiGG, VMH, KEGG or MetaCyc, so a group may be only a fragment of its pathway.

1. acetyl-CoA:L-serine O-acetyltransferase (rxn00423_c0), EC 2.3.1.30
   Acetyl-CoA + L-Serine => CoA + O-Acetyl-L-serine  (cytosol)
   Genes: CCZ91671.1

2. O3-acetyl-L-serine:hydrogen-sulfide 2-amino-2-carboxyethyltransferase (rxn00649_c0), EC 2.5.1.47, 2.5.1.65
   H2S + O-Acetyl-L-serine => Acetate + L-Cysteine  (cytosol)
   Genes: CCZ91825.1 or CCZ91691.1 or CCZ90578.1

3. O-Acetyl-L-homoserine succinate-lyase (adding cysteine) (rxn02302_c0), EC 2.5.1.48
   L-Cysteine + O-Acetyl-L-homoserine <=> Acetate + H+ + Cystathionine  (cytosol)
   Genes: CCZ91693.1

4. RXN-721 (rxn28338_c0)
   L-Cysteine + O-Acetyl-L-homoserine <=> (2R)-2-azaniumyl-4-{[(2R)-2-azaniumyl-2-carboxylatoethyl]sulfanyl}butanoate + Acetate + H+  (cytosol)
   Genes: CCZ91693.1

5. O-Succinyl-L-homoserine succinate-lyase (adding cysteine) (rxn15395_c0), EC 2.5.1.48, 4.2.99.9
   L-Cysteine + O-Succinyl-L-homoserine <=> Succinate + H+ + (2R)-2-azaniumyl-4-{[(2R)-2-azaniumyl-2-carboxylatoethyl]sulfanyl}butanoate  (cytosol)
   Genes: CCZ90117.1 or CCZ90211.1 or CCZ91693.1

6. L-Cysteine:2-oxoglutarate aminotransferase (rxn00647_c0), EC 2.6.1.1, 2.6.1.3
   2-Oxoglutarate + L-Cysteine <=> Mercaptopyruvate + L-Glutamate  (cytosol)
   Genes: CCZ91652.1 or CCZ90061.1 or CCZ90052.1 or CCZ89936.1

7. O-acetyl-L-homoserine acetate-lyase (L-homocysteine forming) (rxn06078_c0)
   O-Acetyl-L-homoserine + H2S2O3 + trdrd => Acetate + H+ + Sulfite + Homocysteine + trdox  (cytosol)
   Genes: CCZ90117.1 or CCZ90211.1

8. 5-Methyltetrahydrofolate:L-homocysteine S-methyltransferase (rxn00693_c0), EC 2.1.1.13
   Homocysteine + 5-Methyltetrahydrofolate <=> L-Methionine + Tetrahydrofolate  (cytosol)
   Genes: CCZ90600.1

9. ATP:L-methionine S-adenosyltransferase (rxn00126_c0), EC 2.5.1.6
   H2O + ATP + L-Methionine => Phosphate + PPi + S-Adenosyl-L-methionine + H+  (cytosol)

10. O-acetyl-L-homoserine:hydrogen sulfide S-(3-amino-3-carboxypropyl)transferase (rxn00952_c0), EC 2.5.1.49, 4.2.99.10
   H2S + O-Acetyl-L-homoserine => Acetate + Homocysteine  (cytosol)
   Genes: CCZ90117.1 or CCZ90211.1

11. Succinyl-CoA:L-homoserine O-succinyltransferase (rxn01304_c0), EC 2.3.1.46
   Succinyl-CoA + L-Homoserine => CoA + O-Succinyl-L-homoserine  (cytosol)
   Genes: CCZ90900.1

12. O4-succinyl-L-homoserine:hydrogen sulfide S-(3-amino-3-carboxypropyl)transferase (rxn05957_c0), EC 2.5.1.-, 2.5.1.48
   O-Succinyl-L-homoserine + H2S => Succinate + Homocysteine  (cytosol)
   Genes: CCZ90117.1 or CCZ90211.1 or CCZ91693.1

13. O-Succinyl-L-homoserine succinate-lyase (deaminating; 2-oxobutanoate-forming) (rxn00740_c0), EC 2.5.1.48, 4.3.1.-
   H2O + O-Succinyl-L-homoserine => NH3 + Succinate + H+ + 2-Oxobutyrate  (cytosol)
   Genes: CCZ91693.1

14. S-Adenosyl-L-homocysteine hydrolase (rxn00141_c0), EC 3.3.1.1
   H2O + S-Adenosyl-homocysteine => Homocysteine + Adenosine  (cytosol)

Genes: CCZ91671.1, CCZ91825.1, CCZ91691.1, CCZ90578.1, CCZ90117.1, CCZ90211.1, CCZ91693.1, CCZ91652.1, CCZ90061.1, CCZ90052.1, CCZ89936.1, CCZ90600.1, CCZ90900.1